BT (cumbof/muODE): coenzyme A biosynthesis I (prokaryotic)
Organism: an organism or community that the file does not name
5 reactions and 3 genes.

- CTP + L-Cysteine + 4-phosphopantothenate -> 2 H+ + PPi + CMP + (R)-4'-Phosphopantothenoyl-L-cysteine in the cytosol. (R)-4'-Phosphopantothenate:L-cysteine ligase (EC 6.3.2.5), encoded by CP092641_1_4095.
- H+ + (R)-4'-Phosphopantothenoyl-L-cysteine -> CO2 + Phosphopantetheine in the cytosol. N-[(R)-4'-Phosphopantothenoyl]-L-cysteine carboxy-lyase (EC 4.1.1.36), encoded by CP092641_1_4095.
- ATP + Phosphopantetheine <-> Dephospho-CoA + PPi in the cytosol. ATP:pantetheine-4'-phosphate adenylyltransferase (EC 2.7.7.3), encoded by CP092641_1_904.
- ATP + Dephospho-CoA -> H+ + ADP + CoA in the cytosol. ATP:dephospho-CoA 3'-phosphotransferase (EC 2.7.1.24), encoded by CP092641_1_2502.
- ATP + L-Cysteine + 4-phosphopantothenate -> 2 H+ + AMP + PPi + (R)-4'-Phosphopantothenoyl-L-cysteine in the cytosol. (R)-4'-Phosphopantothenate:L-cysteine ligase (EC 6.3.2.5), encoded by CP092641_1_4095.